AGORA2 Staphylococcus epidermidis VCU120: Naphthalene degradation
Organism: Staphylococcus epidermidis VCU120
3 reactions and 1 gene.

reaction | equation | compartment | EC | gene rule | PMID
HSNOOX: salicylate,NADH:oxygen oxidoreductase | 4-Hydroxymethylsalicylate + 2 H+ + NADH + O2 -> 4-Hydroxymethylcatechol + CO2 + H2O + NAD+ | cytosol | 1.14.13.1 | SEVCU120_RS05620 | -
MCREAOOX: salicylate,NADH:oxygen oxidoreductase | 2 H+ + m-Cresotic acid + NADH + O2 -> 4-Methylcatechol + CO2 + H2O + NAD+ | cytosol | 1.14.13.1 | SEVCU120_RS05620 | -
SNOOX: salicylate,NADH:oxygen oxidoreductase | 3-Methylsalicylate + 2 H+ + NADH + O2 -> 3-Methylcatechol + CO2 + H2O + NAD+ | cytosol | 1.14.13.1 | SEVCU120_RS05620 | -